filtered-Reactions.tbl (DriesClose/Validation-PaRMMoSaHN): IMPSYN-HIGH-HCO3
Organism: an organism or community that the file does not name
6 reactions and 4 genes.

- Adenylosuccinate <-> AMP + Fumarate in the cytosol. N6-(1,2-dicarboxyethyl)AMP AMP-lyase (fumarate-forming) (EC 4.3.2.2), encoded by MAHDIM_09255.
- SAICAR <-> H+ + Fumarate + AICAR in the cytosol. 1-(5'-Phosphoribosyl)-5-amino-4-(N-succinocarboxamide)-imidazole AMP-lyase (EC 4.3.2.2), encoded by MAHDIM_09255.
- 10-Formyltetrahydrofolate + AICAR <-> Tetrahydrofolate + FAICAR in the cytosol. 10-Formyltetrahydrofolate:5'-phosphoribosyl-5-amino-4-imidazolecarboxamide formyltransferase (EC 2.1.2.3), encoded by MAHDIM_08250.
- H2O + IMP <-> FAICAR in the cytosol. IMP 1,2-hydrolase (decyclizing) (EC 3.5.4.10), encoded by MAHDIM_08250.
- ATP + H2CO3 + AIR -> Phosphate + H+ + ADP + 5'-Phosphoribosyl-4-carboxy-5-aminoimidazole in the cytosol. NCAIR synthetase and NCAIR mutase (EC 6.3.4.18), encoded by MAHDIM_08220.
- ATP + L-Aspartate + 5'-Phosphoribosyl-4-carboxy-5-aminoimidazole -> Phosphate + H+ + ADP + SAICAR in the cytosol. 1-(5-Phosphoribosyl)-5-amino-4-carboxyimidazole:L-aspartate ligase (ADP-forming) (EC 6.3.2.6), encoded by MAHDIM_08330.